Block_7_Print_Model (tkn-tub/bioelectrodynamics): LINOLEATE METABOLISM
Organism: Homo sapiens
7 reactions and 1 gene.
The model file names no subsystems; reactions are grouped by the subsystem or pathway that their identifiers have in BiGG, VMH, KEGG or MetaCyc, so a group may be only a fragment of its pathway.

reaction | equation | compartment | EC | gene rule | PMID
RE3258C: Microsomal Epoxide Hydrolase | (9Z)-12,13-Epoxyoctadecenoic acid (12(13)-EpOME) + H2O -> 12,13-Hydroxyoctadec-9(Z)-Enoate | cytoplasm | 3.3.2.9 | EPHX2 | -
RE3259C: Microsomal Epoxide Hydrolase | 9,10-Epoxyoctadecenoic acid (9(10)-EpOME) + H2O -> 9,10-Hydroxyoctadec-12(Z)-Enoate | cytoplasm | 3.3.2.9 | EPHX2 | -
RE3411C: RE3411 | 13-L-Hydroperoxylinoleic Acid + H2O + H+ -> Nonanoic Acid + 4-Hydroperoxy-2-Nonenal | cytoplasm | 6.2.1.3 | - | -
RE2346C: RE2346 | 4-Hydroperoxy-2-Nonenal -> 4-Oxo-2-Nonenal + H2O | cytoplasm | - | - | -
RE3413C: RE3413 | 4-Hydroxy-2-Nonenal -> 3,4-Epoxynonanal | cytoplasm | 6.2.1.3 | - | -
RE3417C: RE3417 | 1-Hydroperoxy-8-Carboxyoctyl 3,4-Epoxynon-(2E)-Enyl Ether -> Azelaic Acid + 3,4-Epoxynonanal + 3 H+ | cytoplasm | 1.2.1.3 | - | -
RE3420C: RE3420 | 1-Hydroperoxy-8-Carboxyoctyl 3,4-Epoxynon-(2E)-Enyl Ether -> Azelaic Acid + 4-Oxo-2-Nonenal + 5 H+ | cytoplasm | 1.2.1.3 | - | -